Biosynthesis of nucleotide sugars - Cellulomonas sp. NTE-D12
KEGG pathway celn01250
Organism: Cellulomonas sp. NTE-D12 (Prokaryotes > Bacteria > Actinomycetota > Cellulomonas)
Genes are placed on KEGG's reference pathway by orthology. The organism may not use every step.
Only part of this genome's gene assignments is listed here.
Class: Pathway map

[UDP-MurNAc biosynthesis, Fru-6P => UDP-MurNAc (module M00995, complete in this genome)]
1. D-Fructose 6-phosphate => D-Glucosamine 6-phosphate. L-Glutamine + D-Fructose 6-phosphate <=> L-Glutamate + D-Glucosamine 6-phosphate (R00768, EC 2.6.1.16). Catalysed by glutamine---fructose-6-phosphate transaminase (isomerizing): glmD (CELD12_06250), glmS (CELD12_26860).
2. D-Glucosamine 6-phosphate => alpha-D-Glucosamine 1-phosphate. alpha-D-Glucosamine 1-phosphate <=> D-Glucosamine 6-phosphate (R02060, EC 5.4.2.10). Catalysed by phosphoglucosamine mutase: glmM (CELD12_26910).
3. alpha-D-Glucosamine 1-phosphate => N-Acetyl-alpha-D-glucosamine 1-phosphate. Acetyl-CoA + alpha-D-Glucosamine 1-phosphate <=> CoA + N-Acetyl-alpha-D-glucosamine 1-phosphate (R05332, EC 2.3.1.157). Catalysed by bifunctional UDP-N-acetylglucosamine pyrophosphorylase / glucosamine-1-phosphate N-acetyltransferase: glmU (CELD12_08280).
4. N-Acetyl-alpha-D-glucosamine 1-phosphate => UDP-N-acetyl-alpha-D-glucosamine. UTP + N-Acetyl-alpha-D-glucosamine 1-phosphate <=> Diphosphate + UDP-N-acetyl-alpha-D-glucosamine (R00416, EC 2.7.7.23). Catalysed by bifunctional UDP-N-acetylglucosamine pyrophosphorylase / glucosamine-1-phosphate N-acetyltransferase: glmU.
5. UDP-N-acetyl-alpha-D-glucosamine => UDP-N-acetyl-3-(1-carboxyvinyl)-D-glucosamine. Phosphoenolpyruvate + UDP-N-acetyl-alpha-D-glucosamine <=> UDP-N-acetyl-3-(1-carboxyvinyl)-D-glucosamine + Orthophosphate (R00660, EC 2.5.1.7). Catalysed by UDP-N-acetylglucosamine 1-carboxyvinyltransferase: murA (CELD12_22710).
6. UDP-N-acetyl-3-(1-carboxyvinyl)-D-glucosamine => UDP-N-acetylmuramate. UDP-N-acetylmuramate + NAD+ <=> UDP-N-acetyl-3-(1-carboxyvinyl)-D-glucosamine + NADH + H+ (R03191, EC 1.3.1.98). Catalysed by UDP-N-acetylmuramate dehydrogenase: murB (CELD12_27520). Alternatively: UDP-N-acetylmuramate + NADP+ <=> UDP-N-acetyl-3-(1-carboxyvinyl)-D-glucosamine + NADPH + H+ (R03192, EC 1.3.1.98). Catalysed by UDP-N-acetylmuramate dehydrogenase: murB.

[Further reactions]
CDP-glucose => CDP-4-dehydro-6-deoxy-D-glucose. CDP-glucose <=> CDP-4-dehydro-6-deoxy-D-glucose + H2O (R02426, EC 4.2.1.45). Catalysed by CDP-glucose 4,6-dehydratase: rfbG (CELD12_23200).
CDP-4-dehydro-6-deoxy-D-glucose => CDP-4-dehydro-3,6-dideoxy-D-glucose. CDP-4-dehydro-3,6-dideoxy-D-glucose + NAD+ + H2O <=> CDP-4-dehydro-6-deoxy-D-glucose + NADH + H+ (R03391, EC 1.17.1.1). Catalysed by CDP-4-dehydro-6-deoxyglucose reductase, E1: rfbH (CELD12_23190).
CDP-4-dehydro-6-deoxy-D-glucose => CDP-4-dehydro-3,6-dideoxy-D-glucose. CDP-4-dehydro-3,6-dideoxy-D-glucose + NADP+ + H2O <=> CDP-4-dehydro-6-deoxy-D-glucose + NADPH + H+ (R03392, EC 1.17.1.1). Catalysed by CDP-4-dehydro-6-deoxyglucose reductase, E1: rfbH.
GDP-mannose => GDP-4-dehydro-6-deoxy-D-mannose. GDP-mannose <=> GDP-4-dehydro-6-deoxy-D-mannose + H2O (R00888, EC 4.2.1.47). Catalysed by GDPmannose 4,6-dehydratase: gmd_1 (CELD12_23400), gmd_2 (CELD12_23410).
dTDP-4-dehydro-beta-L-rhamnose => dTDP-L-rhamnose. dTDP-L-rhamnose + NADP+ <=> dTDP-4-dehydro-beta-L-rhamnose + NADPH + H+ (R02777, EC 1.1.1.133). Catalysed by dTDP-4-dehydrorhamnose reductase: rfbD (CELD12_23340).
alpha-D-Glucose => alpha-D-Glucose 6-phosphate. Polyphosphate + alpha-D-Glucose <=> Polyphosphate + alpha-D-Glucose 6-phosphate (R02189, EC 2.7.1.63). Catalysed by polyphosphate glucokinase: CELD12_14040.
alpha-D-Galactose => alpha-D-Galactose 1-phosphate. ATP + alpha-D-Galactose <=> ADP + alpha-D-Galactose 1-phosphate (R01092, EC 2.7.1.6). Catalysed by galactokinase: galK (CELD12_13810).
D-Glucose 1-phosphate => ADP-glucose. ATP + D-Glucose 1-phosphate <=> Diphosphate + ADP-glucose (R00948, EC 2.7.7.27). Catalysed by glucose-1-phosphate adenylyltransferase: glgC (CELD12_19580).
alpha-D-Glucose 6-phosphate <=> D-Fructose 6-phosphate (R13199, EC 5.3.1.9). Catalysed by glucose-6-phosphate isomerase: pgi (CELD12_12110).

[Modules complete in this genome]
UDP-Glc biosynthesis, Glc => UDP-Glc (M00549)
dTDP-L-Rha biosynthesis, Glc-1P => dTDP-L-Rha (M00793)
UDP-GlcNAc biosynthesis, prokaryotes, Fru-6P => UDP-GlcNAc (M00909)
UDP-MurNAc biosynthesis, Fru-6P => UDP-MurNAc (M00995)
